One subsystem of AGORA2 Bacteroides ovatus CL02T12C04, a genome-scale metabolic model of Bacteroides ovatus CL02T12C04, version 2.01: 26 reactions and 13 genes.

reaction | equation | compartment | EC | gene rule | PMID
Chorismate pyruvate lyase | chorismate => 4-hydroxybenzoate + Pyruvate | cytosol | 4.1.3.40 | - | -
Hydroxybenzoate octaprenyltransferase | 4-hydroxybenzoate + all-trans-Octaprenyl diphosphate => 3-Octaprenyl-4-hydroxybenzoate + Diphosphate | cytosol | 2.5.1.39 | - | -
Octaprenyl-hydroxybenzoate decarboxylase | 3-Octaprenyl-4-hydroxybenzoate + H+ => 2-Octaprenylphenol + CO2 | cytosol | 4.1.1.- | WP_004318100.1 | -
2-Octaprenylphenol hydroxylase (anaerobic) | 2-Octaprenylphenol + 2 ATP + 3 H2O + NAD+ => 2-Octaprenyl-6-hydroxyphenol + 2 ADP + 3 H+ + NADH + 2 phosphate | cytosol | - | - | -
2-octaprenyl-6-hydroxyphenol methylase | 2-Octaprenyl-6-hydroxyphenol + S-Adenosyl-L-methionine => 2-Octaprenyl-6-methoxyphenol + S-Adenosyl-L-homocysteine + H+ | cytosol | 2.1.1.222, 2.1.1.64 | 997885.3.4941_11.peg or 997885.3.4941_11.peg | -
2-octaprenyl-6-methoxyphenol hydroxylase (anaerobic) | 2-Octaprenyl-6-methoxyphenol + 2 ATP + 3 H2O + NAD+ => 2-Octaprenyl-6-methoxy-1,4-benzoquinol + 2 ADP + 3 H+ + NADH + 2 phosphate | cytosol | 1.14.13.- | - | -
2-Octaprenyl-6-methoxy-benzoquinol methylase | 2-Octaprenyl-6-methoxy-1,4-benzoquinol + S-Adenosyl-L-methionine => 2-Octaprenyl-3-methyl-6-methoxy- 1,4-benzoquinol + S-Adenosyl-L-homocysteine + H+ | cytosol | 2.1.1.201 | - | -
2-Octaprenyl-3-methyl-6-methoxy-1,4-benzoquinol hydroxylase (anaerobic) | 2-Octaprenyl-3-methyl-6-methoxy- 1,4-benzoquinol + 2 ATP + 3 H2O + NAD+ => 2-Octaprenyl-3-methyl-5-hydroxy-6-methoxy-1,4-benzoquinol + 2 ADP + 3 H+ + NADH + 2 phosphate | cytosol | 1.14.13.- | - | -
3-Dimethylubiquinonol 3-methyltransferase | 2-Octaprenyl-3-methyl-5-hydroxy-6-methoxy-1,4-benzoquinol + S-Adenosyl-L-methionine => S-Adenosyl-L-homocysteine + H+ + Ubiquinol-8 | cytosol | 2.1.1.64 | - | -
S-adenosylmethione,2-demthylmenaquinone methyltransferase (menaquinone 7) | S-Adenosyl-L-homocysteine + Menaquinol 7 + NADP+ => 2-Demethylmenaquinone 7 + S-Adenosyl-L-methionine + NADPH | cytosol | - | - | -
1,4-dihydroxy-2-naphthoate polyprenyltransferase | 2-Demethylmenaquinone 7 + CO2 + NADH + Diphosphate => 1,4-Dihydroxy-2-naphthoate + all-trans-Heptaprenyl diphosphate + NAD+ | cytosol | 2.5.1.74 | - | -
1,4-dihydroxy-2-naphthoate octaprenyltransferase (EC 2.5.1.74) | 1,4-Dihydroxy-2-naphthoate + Phytyl diphosphate <=> CO2 + Demethylphylloquinone + H+ + Diphosphate | cytosol | 2.5.1.74 | Bovatus_RS09545 | -
1,4-dihydroxy-2-naphthoate octaprenyltransferase | 1,4-Dihydroxy-2-naphthoate + all-trans-Octaprenyl diphosphate => 2-Demethylmenaquinone 8 + CO2 + H+ + Diphosphate | cytosol | - | 997885.3.3797.peg | -
S-adenosylmethione:2-demthylmenaquinone methyltransferase (menaquinone 8) | 2-Demethylmenaquinone 8 + S-Adenosyl-L-methionine <=> S-Adenosyl-L-homocysteine + H+ + Menaquinone 8 | cytosol | - | 997885.3.2845.peg | -
3-demethylubiquinone-9 3-o-methyltransferase | S-Adenosyl-L-methionine + 2-Octaprenyl-3-methyl-5-hydroxy-6-methoxy-1,4-benzoquinone <=> S-Adenosyl-L-homocysteine + Ubiquinone-8 | cytosol | 2.1.1.64 | 997885.3.4941_11.peg or 997885.3.4941_11.peg | -
1,4-dihydroxy-2-naphthoate octaprenyltransferase | 1,4-Dihydroxy-2-naphthoate + H+ + all-trans-Octaprenyl diphosphate => 2-Demethylmenaquinol 8 + CO2 + Diphosphate | cytosol | 2.5.1.74 | Bovatus_RS09545 | -
S-adenosylmethione:2-demthylmenaquinole methyltransferase (menaquinone 8) | 2-Demethylmenaquinol 8 + S-Adenosyl-L-methionine => S-Adenosyl-L-homocysteine + H+ + Menaquinol 8 | cytosol | 2.1.1.163 | - | -
2 succinyl 6 hydroxy 2 4 cyclohexadiene 1 carboxylate synthase | 2-Oxoglutarate + H+ + Isochorismate <=> 2-Succinyl-6-hydroxy-2,4-cyclohexadiene-1-carboxylate + CO2 + Pyruvate | cytosol | 4.2.99.20, 2.2.1.9 | - | -
O-succinylbenzoate-CoA synthase | 2-Succinyl-6-hydroxy-2,4-cyclohexadiene-1-carboxylate => H2O + o-Succinylbenzoate | cytosol | 4.2.1.- | 997885.3.1875.peg | -
o-succinylbenzoate-CoA ligase | ATP + CoA + o-Succinylbenzoate => AMP + Diphosphate + O-Succinylbenzoyl-CoA | cytosol | 6.2.1.26 | 997885.3.1874.peg | -
1,4-dihydroxy-2-naphthoyl-CoA synthase | H+ + O-Succinylbenzoyl-CoA => 1,4-Dihydroxy-2-naphthoyl-CoA + H2O | cytosol | - | HMPREF1069_RS08950 | -
1,4-dihydroxy-2-naphthoyl-CoA hydrolase | 1,4-Dihydroxy-2-naphthoyl-CoA + H2O => CoA + 1,4-Dihydroxy-2-naphthoate + H+ | cytosol | - | - | -
naphthoate synthase | O-Succinylbenzoyl-CoA => CoA + 1,4-Dihydroxy-2-naphthoate | cytosol | 4.1.3.36 | 997885.3.1876.peg | -
isochorismate synthase | chorismate <=> Isochorismate | cytosol | 5.4.99.6 | 997885.3.1878.peg | -
2-succinyl-5-enolpyruvyl-6-hydroxy-3-cyclohexene-1-carboxylic-acid synthase | 2-Oxoglutarate + H+ + Isochorismate => 2-Succinyl-5-enolpyruvyl-6-hydroxy-3-cyclohexene-1-carboxylate + CO2 | cytosol | 2.2.1.9 | 997885.3.1877.peg | -
2-succinyl-6-hydroxy-2,4-cyclohexadiene-1-carboxylate synthase | 2-Succinyl-5-enolpyruvyl-6-hydroxy-3-cyclohexene-1-carboxylate => 2-Succinyl-6-hydroxy-2,4-cyclohexadiene-1-carboxylate + Pyruvate | cytosol | 4.2.99.20 | 997885.3.1879.peg or 997885.3.4739.peg | -

Subsystem: Ubiquinone and other terpenoid-quinone biosynthesis